Cardiolipin Biosynthesis CL(16:0/16:0/18:1(9Z)/18:1(9Z)) (SMP0077196, PW078212)

Organism: Bos taurus
Category: Metabolite Pathway / Metabolic
Propagated by homology from SMP0026998

Summary
Cardiolipin (CL) is an important component of the inner mitochondrial membrane where it constitutes about 20% of the total lipid composition. It is essential for the optimal function of numerous enzymes that are involved in mitochondrial energy metabolism. (Wikipedia) Cardiolipin biosynthesis occurs mainly in the mitochondria, but there also exists an alternative synthesis route for CDP-diacylglycerol that takes place in the endoplasmic reticulum. This second route may supplement this pathway. All membrane-localized enzymes are coloured dark green in the image. First, dihydroxyacetone phosphate (or glycerone phosphate) from glycolysis is used by the cytosolic enzyme glycerol-3-phosphate dehydrogenase [NAD(+)] to synthesize sn-glycerol 3-phosphate. Second, the mitochondrial outer membrane enzyme glycerol-3-phosphate acyltransferase esterifies an acyl-group to the sn-1 position of sn-glycerol 3-phosphate to form 1-acyl-sn-glycerol 3-phosphate (lysophosphatidic acid or LPA). Third, the enzyme 1-acyl-sn-glycerol-3-phosphate acyltransferase converts LPA into phosphatidic acid (PA or 1,2-diacyl-sn-glycerol 3-phosphate) by esterifying an acyl-group to the sn-2 position of the glycerol backbone. PA is then transferred to the inner mitochondrial membrane to continue cardiolipin synthesis. Fourth, magnesium-dependent phosphatidate cytidylyltransferase catalyzes the conversion of PA into CDP-diacylglycerol. Fifth, CDP-diacylglycerol--glycerol-3-phosphate 3-phosphatidyltransferase synthesizes phosphatidylglycerophosphate (PGP). Sixth, phosphatidylglycerophosphatase and protein-tyrosine phosphatase dephosphorylates PGP to form phosphatidylglycerol (PG). Last, cardiolipin synthase catalyzes the synthesis of cardiolipin by transferring a phosphatidyl group from a second CDP-diacylglycerol to PG. It requires a divalent metal cation cofactor.

Reactions and transport
1. NADH + Dihydroxyacetone phosphate + Hydrogen Ion => NAD + Glycerol 3-phosphate; catalysed by Glycerol-3-phosphate dehydrogenase [NAD(+)], cytoplasmic (GPD1)
2. Palmityl-CoA + Glycerol 3-phosphate => Coenzyme A + LPA(16:0/0:0); catalysed by Dihydroxyacetone phosphate acyltransferase (GNPAT)
3. Palmityl-CoA + LPA(16:0/0:0) => Coenzyme A + PA(16:0/16:0); catalysed by 1-acyl-sn-glycerol-3-phosphate acyltransferase delta (AGPAT4)
4. Transport: PA(16:0/16:0) [Mitochondrial Outer Membrane] => PA(16:0/16:0) [Mitochondrial Inner Membrane]
5. Cytidine triphosphate + PA(16:0/16:0) => Pyrophosphate + CDP-DG(16:0/16:0); catalysed by Phosphatidate cytidylyltransferase 2 (CDS2); EC 2.7.7.41
6. Glycerol 3-phosphate + CDP-DG(16:0/16:0) => Cytidine monophosphate + PGP(16:0/16:0); catalysed by CDP-diacylglycerol--glycerol-3-phosphate 3-phosphatidyltransferase, mitochondrial (PGS1); EC 2.7.8.5
7. Water + PGP(16:0/16:0) => PG(16:0/16:0) + Phosphate; catalysed by Protein tyrosine phosphatase, mitochondrial 1 (PTPMT1)
8. CDP-DG(18:1(9Z)/18:1(9Z)) + PG(16:0/16:0) => Cytidine monophosphate + CL(16:0/16:0/18:1(9Z)/18:1(9Z)); catalysed by CRLS1 protein (CRLS1)

Linked pathways
Glycolysis via Dihydroxyacetone phosphate

Proteins
Glycerol-3-phosphate dehydrogenase [NAD(+)], cytoplasmic (GPD1, Q5EA88); Phosphatidate cytidylyltransferase 2 (CDS2, A0JNC1); Dihydroxyacetone phosphate acyltransferase (GNPAT, A4IF87); CDP-diacylglycerol--glycerol-3-phosphate 3-phosphatidyltransferase, mitochondrial (PGS1, Q2KJ28); CRLS1 protein (CRLS1, A5PJS7); Protein tyrosine phosphatase, mitochondrial 1 (PTPMT1, Q2NKZ7); 1-acyl-sn-glycerol-3-phosphate acyltransferase delta (AGPAT4, Q5E9R2)

Metabolites
CDP-DG(16:0/16:0); CDP-DG(18:1(9Z)/18:1(9Z)); CL(16:0/16:0/18:1(9Z)/18:1(9Z)); Coenzyme A; Cytidine monophosphate; Cytidine triphosphate; Dihydroxyacetone phosphate; Glycerol 3-phosphate; Hydrogen Ion; LPA(16:0/0:0); NAD; NADH; PA(16:0/16:0); PG(16:0/16:0); PGP(16:0/16:0); Palmityl-CoA; Phosphate; Pyrophosphate; Water

References
PMID 22409430, PMID 16305752, PMID 19393038